Transport of unknown mechanism in an organism or community that the file does not name
Subsystem of SRR9221959.asm1 (Gibbons-Lab/2021_microbiome_course_data), a genome-scale metabolic model of an organism or community that the file does not name. It holds 8 reactions and 1 gene.
The model file names no subsystems; reactions are grouped by the subsystem or pathway that their identifiers have in BiGG, VMH, KEGG or MetaCyc, so a group may be only a fragment of its pathway.

1. Release of biotin across the basolatral membrane (BTNTe)
   Biotin [cytosol] <=> Biotin [extracellular space]
   Genes: k79_19_57

2. DH23t
   2,3-Dihydroxybenzoate [cytosol] + H+ [cytosol] => 2,3-dihydroxybenzoate [extracellular space]

3. HAMt
   Hydroxylamine [extracellular space] => Hydroxylamine [cytosol]

4. IBTOLt
   Isobutanol [cytosol] => Isobutanol [extracellular space]

5. Transport of (R)-Pantothenate (PNTOte)
   (R)-Pantothenate [extracellular space] <=> (R)-Pantothenate [cytosol]

6. Succinate transport via diffusion (SUCCt)
   Succinate [extracellular space] <=> Succinate [cytosol]

7. Thiamine transprot (passive - red blood cell) (THMtrbc)
   Thiamin [extracellular space] <=> Thiamin [cytosol]

8. TMAMt
   Trimethylamine [extracellular space] <=> Trimethylamine [cytosol]